# Biotin metabolism - Wolbachia endosymbiont of Liriomyza huidobrensis wLhui
KEGG pathway wenl00780
Organism: Wolbachia endosymbiont of Liriomyza huidobrensis wLhui (Prokaryotes > Bacteria > Alphaproteobacteria > Rickettsiales)
Genes are placed on KEGG's reference pathway by orthology. The organism may not use every step.
Only part of this genome's gene assignments is listed here.
Class: Metabolism > Metabolism of cofactors and vitamins

## Reactions
  Malonyl-[acp] methyl ester => 3-Ketoglutaryl-[acp] methyl ester. Malonyl-[acp] methyl ester + Malonyl-[acyl-carrier protein] <=> 3-Ketoglutaryl-[acp] methyl ester + CO2 + Acyl-carrier protein (R10115, EC 2.3.1.179). Catalysed by 3-oxoacyl-[acyl-carrier-protein] synthase II: fabF (ACFDSB_04395).
  Glutaryl-[acp] methyl ester => 3-Ketopimeloyl-[acp] methyl ester. Glutaryl-[acp] methyl ester + Malonyl-[acyl-carrier protein] <=> 3-Ketopimeloyl-[acp] methyl ester + CO2 + Acyl-carrier protein (R10119, EC 2.3.1.179). Catalysed by 3-oxoacyl-[acyl-carrier-protein] synthase II: fabF.
